Lactocaseibacillus rhamnosus GG ATCC53103 (LGG) (RLChang-Lab/iGR413-LGG): Cofactor and Prosthetic Group Metabolism
Organism: an organism or community that the file does not name
87 reactions and 40 genes.

1. GTP cyclohydrolase I (GTPCI), EC 3.5.4.16
   H2O + GTP <=> Formate + H+ + 2-Amino-4-hydroxy-6-(erythro-1,2,3-trihydroxypropyl)dihydropteridine triphosphate  (cytosol)
   Rhea 17473, 17474

2. Dihydroneopterin triphosphate pyrophosphatase (DNTPPA), EC 3.6.1.67
   H2O + 2-Amino-4-hydroxy-6-(erythro-1,2,3-trihydroxypropyl)dihydropteridine triphosphate <=> Diphosphate + H+ + Dihydroneopterin monophosphate  (cytosol)
   Rhea 25302, 25303

3. Dihydroneopterin monophosphate dephosphorylase (DNMPPA), EC 3.6.1.-
   H2O + Dihydroneopterin monophosphate <=> Phosphate + Dihydroneopterin  (cytosol)
   Rhea 25306, 25307

4. Dihydroneopterin aldolase reversible (DHNPA2r), EC 4.1.2.25
   Dihydroneopterin <=> Glycolaldehyde + 6-hydroxymethyl dihydropterin  (cytosol)
   Rhea 10540, 10541

5. 6-hydroxymethyl-dihydropterin pyrophosphokinase (HPPK2), EC 2.7.6.3
   ATP + 6-hydroxymethyl dihydropterin <=> AMP + H+ + 6-hydroxymethyl-dihydropterin pyrophosphate  (cytosol)
   Rhea 11412, 11413

6. Dihydropteroate synthase (DHPS2), EC 2.5.1.15
   4-Aminobenzoate + 6-hydroxymethyl-dihydropterin pyrophosphate => Diphosphate + Dihydropteroate  (cytosol)
   Rhea 19949, 19950

7. Dihydrofolate synthase (DHFS), EC 6.3.2.12, 6.3.2.17
   ATP + L-Glutamate + Dihydropteroate => ADP + Phosphate + H+ + 7,8-Dihydrofolate  (cytosol)
   Genes: A0A809MZN0
   Rhea 23584, 23585

8. Dihydrofolate reductase (DHFR), EC 1.5.1.3
   NADPH + H+ + 7,8-Dihydrofolate => NADP+ + 5,6,7,8-Tetrahydrofolate  (cytosol)
   Genes: A0A809MX68
   Rhea 15009, 15010

9. 5,10-methylenetetrahydrofolate:3-methyl-2-oxobutanoate hydroxymethyltransferase (MOHMT), EC 2.1.2.11
   5,10-Methylenetetrahydrofolate + (R)-2,3-Dihydroxy-3-methylbutanoate <=> 5,6,7,8-Tetrahydrofolate + 2-Dehydropantoate  (cytosol)
   Rhea 11824

10. (R)-pantoate:NADP+ 2-oxidoreductase (DPR), EC 1.1.1.169
   NADH + H+ + 2-Dehydropantoate <=> NAD+ + (R)-Pantoate  (cytosol)
   Rhea 16233

11. R02473 (PANTS), EC 6.3.2.1
   ATP + L-Alanine + (R)-Pantoate <=> Diphosphate + AMP + H+ + (R)-Pantothenate  (cytosol)
   Rhea 10912

12. Pantothenate kinase (PNTK), EC 2.7.1.33
   ATP + (R)-Pantothenate => ADP + H+ + D-4-Phosphopantothenate  (cytosol)
   Genes: A0A809NET0
   Rhea 16373, 16374

13. Phosphopantothenate-cysteine ligase (PPNCL2), EC 6.3.2.5
   CTP + L-Cysteine + D-4-Phosphopantothenate => Diphosphate + CMP + H+ + N-((R)-4-Phosphopantothenoyl)-L-cysteine  (cytosol)
   Genes: A0A7S7FPG2
   Rhea 19397, 19398

14. Phosphopantothenoylcysteine decarboxylase (PPCDC), EC 4.1.1.36
   H+ + N-((R)-4-Phosphopantothenoyl)-L-cysteine => CO2 + Pantetheine 4-phosphate  (cytosol)
   Genes: A0A7S7FPG2
   Rhea 16793, 16794

15. Pyrophasphatase (dephospho-CoA) (DPCOAPP), EC 3.6.1.9
   H2O + Dephospho-CoA <=> AMP + 2 H+ + Pantetheine 4-phosphate  (cytosol)
   Genes: A0A7S7JGL0
   Rhea no_rhea

16. 4 amino 5 hydroxymethyl 2 methylpyrimidine synthetase (AHMMPS)
   2 H+ + 5-amino-1-(5-phospho-D-ribosyl)imidazole <=> Phosphate + Glycolaldehyde + 4-Amino-5-hydroxymethyl-2-methylpyrimidine  (cytosol)
   Rhea no_rhea

17. Hydroxymethylpyrimidine kinase (CTP) (HMPKr)
   ATP + 4-Amino-5-hydroxymethyl-2-methylpyrimidine <=> ADP + H+ + 4-Amino-2-methyl-5-phosphomethylpyrimidine  (cytosol)
   Genes: A0A7S7FMF6 and A0A7S7FMF6
   Rhea no_rhea

18. Phosphomethylpyrimidine kinase (PMPK), EC 2.7.4.7
   ATP + 4-Amino-2-methyl-5-phosphomethylpyrimidine <=> ADP + 2-Methyl-4-amino-5-hydroxymethylpyrimidine diphosphate  (cytosol)
   Genes: A0A7S7FMF6 and A0A7S7FMF6
   Rhea no_rhea

19. Thiamine-phosphate diphosphorylase (TMPPP), EC 2.5.1.3
   H+ + 4-Methyl-5-(2-phosphoethyl)-thiazole + 2-Methyl-4-amino-5-hydroxymethylpyrimidine diphosphate <=> Diphosphate + Thiamin monophosphate  (cytosol)
   Genes: A0A7S7JGC7 or A0A7S7JGN9
   Rhea 22328, 22329

20. Thiamin monophosphate + H2O => Thiamine + Orthophosphate (R02135), EC 3.1.3.1, 3.1.3.2, 3.1.3.100
   H2O + Thiamin monophosphate => Phosphate + Thiamin  (cytosol)
   Genes: A0A809N8S0
   Rhea 47951

21. Thiamine diphosphokinase (TMDPK), EC 2.7.6.2
   ATP + Thiamin => AMP + Thiamine diphosphate + H+  (cytosol)
   Genes: A0A7S7JHD9
   Rhea no_rhea

22. Thiamine-phosphate kinase (TMPK), EC 2.7.4.16
   ATP + Thiamin monophosphate <=> ADP + Thiamine diphosphate  (cytosol)
   Rhea 15913, 15914

23. thiamin hydrolase (R02133), EC 3.5.99.2
   H2O + Thiamin <=> H+ + 4-Amino-5-hydroxymethyl-2-methylpyrimidine + 4-Methyl-5-(2-hydroxyethyl)-thiazole  (cytosol)
   Rhea 17512

24. Hydroxyethylthiazole kinase (HETZK), EC 2.7.1.50
   ATP + 4-Methyl-5-(2-hydroxyethyl)-thiazole => ADP + H+ + 4-Methyl-5-(2-phosphoethyl)-thiazole  (cytosol)
   Genes: A0A809MWK6
   Rhea 24212, 24213

25. Thiazole phosphate synthesis (THZPSN)
   ATP + L-Tyrosine + L-Cysteine + 1-deoxy-D-xylulose 5-phosphate <=> H2O + CO2 + Diphosphate + AMP + L-Alanine + H+ + 4-Methyl-5-(2-phosphoethyl)-thiazole + 4-Hydroxy-benzyl alcohol  (cytosol)
   Genes: A0A809NBY2 and A0A809N1M5 and CAR87096.1
   Rhea no_rhea

26. pimeloyl-[acyl-carrier protein]:L-alanine C-pimeloyltransferase (decarboxylating) (AOXSr2), EC 2.3.1.47
   L-Alanine + Pimeloyl-[acyl-carrier protein] <=> Acyl carrier Protein + KAPA  (cytosol)
   Rhea no_rhea

27. S-adenosyl-L-methionine:8-amino-7-oxononanoate aminotransferase (AMAOTr), EC 2.6.1.62
   S-Adenosyl-L-methionine + KAPA <=> DAPA + S-Adenosyl-4-methylthio-2-oxobutanoate  (cytosol)
   Rhea 16861

28. 7,8-Diaminononanoate + CO2 <=> 8-Amino-7-(carboxyamino)nonanoate (R12933), EC 6.3.3.3
   CO2 + DAPA <=> 2 H+ + 8-Amino-7-(carboxyamino)nonanoate  (cytosol)
   Rhea 63683

29. 8-Amino-7-(carboxyamino)nonanoate + ATP <=> Dethiobiotin + ADP + Orthophosphate (R12934), EC 6.3.3.3
   ATP + 8-Amino-7-(carboxyamino)nonanoate <=> ADP + Phosphate + Dethiobiotin  (cytosol)
   Rhea no_rhea

30. dethiobiotin:sulfur sulfurtransferase (R01078), EC 2.8.1.6
   2 S-Adenosyl-L-methionine + Hydrogen sulfide + Dethiobiotin <=> 2 L-Methionine + 2 H+ + Biotin + 2 5'-deoxyadenosine  (cytosol)
   Rhea 22063

31. 5'-deoxyadenosine nuclosidase (5DOAN)
   H2O + 5'-deoxyadenosine <=> Adenine + 5-deoxyribose  (cytosol)
   Genes: A0A7S7JH29
   Rhea 29859, 29860

32. Enoylglutaryl-ACP methyl ester C-acyltransferase decarboxylating (KPIMD)
   H+ + Malonyl-[acyl-carrier protein] + Glutaryl-acyl-carrier protein methyl ester <=> CO2 + Acyl carrier Protein + 3-Ketopimeloyl-[acp] methyl ester  (cytosol)
   Rhea no_rhea

33. Malonyl-ACP methyl ester C-acyltransferase decarboxylating (MALACPD)
   H+ + Malonyl-[acyl-carrier protein] + Malonyl-[acp] methyl ester <=> CO2 + Acyl carrier Protein + 3-Ketoglutaryl-[acp] methyl ester  (cytosol)
   Rhea no_rhea

34. 3-Ketoglutaryl-ACP methyl ester reduction (KGLACPR), EC 2.3.1.180
   NADH + H+ + 3-Ketoglutaryl-[acp] methyl ester <=> NAD+ + 3-Hydroxyglutaryl-acyl-carrier protein methyl ester  (cytosol)
   Genes: A0A7S7FQ85
   Rhea no_rhea

35. 3-Oxo-glutaryl-[ACP] methyl ester dehydratase (OGMEACPD), EC 2.3.1.180
   3-Hydroxyglutaryl-acyl-carrier protein methyl ester <=> H2O + Enoylglutaryl-acyl-carrier protein methyl ester  (cytosol)
   Genes: A0A7S7JH44 or C7TCL3
   Rhea no_rhea

36. glutaryl-[acp]-methyl-ester:NADP+ oxidoreductase (EGMEACPR), EC 1.3.1.10
   NADH + H+ + Enoylglutaryl-acyl-carrier protein methyl ester <=> NAD+ + Glutaryl-acyl-carrier protein methyl ester  (cytosol)
   Rhea no_rhea

37. 3-Ketopimeloyl-ACP methyl ester reductase (KPIMR), EC 2.3.1.180
   NADH + H+ + 3-Ketopimeloyl-[acp] methyl ester <=> NAD+ + 3-Hydroxypimeloyl-acyl-carrier protein methyl ester  (cytosol)
   Genes: A0A7S7FQ85
   Rhea no_rhea

38. 3-Oxo-pimeloyl-[ACP] methyl ester dehydratase (OPMEACPD), EC 2.3.1.180
   3-Hydroxypimeloyl-acyl-carrier protein methyl ester <=> H2O + Enoylpimeloyl-acyl-carrier protein methyl ester  (cytosol)
   Genes: A0A7S7JH44 or C7TCL3
   Rhea no_rhea

39. pimelyl-[acyl-carrier protein]-methyl-ester:NADP+ oxidoreductase (EPMEACPR), EC 1.3.1.10
   NADH + H+ + Enoylpimeloyl-acyl-carrier protein methyl ester <=> NAD+ + Pimeloyl-[acyl-carrier protein] methyl ester  (cytosol)
   Rhea no_rhea

40. pimeloyl-[acyl-carrier protein]-methyl-ester hydrolase (PMEACPE), EC 3.1.1.85
   H2O + Pimeloyl-[acyl-carrier protein] methyl ester <=> methanol + Pimeloyl-[acyl-carrier protein]  (cytosol)
   Rhea no_rhea

41. D-ribulose 5-phosphate formate-lyase (L-3,4-dihydroxybutan-2-one 4-phosphate-forming) (DB4PS), EC 4.1.99.12
   D-Ribulose 5-phosphate <=> Formate + 3,4-dihydroxy-2-butanone 4-phosphate  (cytosol)
   Rhea no_rhea

42. 5-amino-6-(D-ribitylamino)uracil butanedionetransferase (DLDLBT), EC 2.5.1.78
   5-Amino-6-(5'-phosphoribitylamino)uracil + 3,4-dihydroxy-2-butanone 4-phosphate <=> 2 H2O + Diphosphate + 6,7-Dimethyl-8-(D-ribityl)lumazine  (cytosol)
   Rhea no_rhea

43. 6,7-dimethyl-8-(1-D-ribityl)lumazine:6,7-dimethyl-8-(1-D-ribityl)lumazine 2,3-butanediyltransferase (RIBFS), EC 2.5.1.9
   Phosphate + 2 6,7-Dimethyl-8-(D-ribityl)lumazine <=> H2O + Riboflavin + 5-Amino-6-(5'-phosphoribitylamino)uracil  (cytosol)
   Rhea 20772

44. 5-amino-6-(5-phosphoribitylamino)uracil:NADP+ 1'-oxidoreductase (AUNOR), EC 1.1.1.193
   NAD+ + 5-Amino-6-(5'-phosphoribitylamino)uracil <=> NADH + H+ + 5-Amino-6-(5'-phosphoribosylamino)uracil  (cytosol)
   Rhea 17845

45. 2,5-diamino-6-hydroxy-4-(5-phosphoribosylamino)-pyrimidine 2-aminohydrolase (DHPPDA2), EC 3.5.4.26
   H2O + 2,5-Diamino-6-(ribosylamino)-4-(3H)-pyrimidinone 5'-phosphate <=> Ammonium + H+ + 5-Amino-6-(5'-phosphoribosylamino)uracil  (cytosol)
   Rhea 21868

46. Riboflavin kinase (RBFK), EC 2.7.1.26
   ATP + Riboflavin => ADP + FMN + H+  (cytosol)
   Genes: A0A7S7FQC6
   Rhea 14357, 14358

47. FMN adenylyltransferase (FMNAT), EC 2.7.7.2
   ATP + FMN + H+ => Diphosphate + FAD  (cytosol)
   Genes: A0A809MZ50
   Rhea 17237, 17238

48. R05706 (FMNRx2), EC 1.5.1.-
   NAD+ + Reduced FMN <=> NADH + FMN + H+  (cytosol)
   Rhea 21624

49. GTP 7,8-8,9-dihydrolase (diphosphate-forming) (GTPCII2), EC 3.5.4.25
   4 H2O + GTP <=> 2 Phosphate + Formate + H+ + 2,5-Diamino-6-(ribosylamino)-4-(3H)-pyrimidinone 5'-phosphate  (cytosol)
   Rhea 23704

50. GTP diphosphokinase (GTPDPK), EC 2.7.6.5
   ATP + GTP => AMP + H+ + Guanosine 3-diphosphate 5-triphosphate  (cytosol)
   Rhea 22088, 22089

51. nicotinamidase (NNAM), EC 3.5.1.19
   H2O + Nicotinamide => Ammonium + Nicotinate  (cytosol)
   Rhea 14545, 14546

52. nicotinate-nucleotide:dimethylbenzimidazole phospho-D-ribosyltransferase (NNDMBRT), EC 2.4.2.21
   Nicotinate D-ribonucleotide + Dimethylbenzimidazole <=> Nicotinate + alpha-Ribazole 5'-phosphate  (cytosol)
   Rhea 11196

53. adenosylcobinamide-GDP:alpha-ribazole adenosylcobinamide-phosphotransferase (R11174), EC 2.7.8.26
   alpha-Ribazole 5'-phosphate + Adenosylcobinamide-GDP <=> GMP + Adenosylcobalamin 5'-phosphate  (cytosol)
   Rhea no_rhea

54. Alpha-ribazole 5-phosphate phosphatase (RZ5PP), EC 3.1.3.73
   H2O + Adenosylcobalamin 5'-phosphate <=> Phosphate + 2 H+ + Adenosylcobalamin  (cytosol)
   Rhea 24456, 24457, 24458, 24459

55. 5-phospho-alpha-D-ribose 1-diphosphate:nicotinate ligase (ADP, diphosphate-forming) (NAMNPP), EC 6.3.4.21
   H2O + ATP + 5-Phospho-alpha-D-ribose 1-diphosphate + Nicotinate <=> ADP + Phosphate + Diphosphate + Nicotinate D-ribonucleotide  (cytosol)
   Genes: A0A809N5Z8 or A0A7S7FR97
   Rhea 36163

56. guanosine-3,5-bis(diphosphate) 3-diphosphohydrolase (PPGPPDP), EC 3.1.7.2
   Diphosphate + GDP <=> H2O + Guanosine 3,5-bis(diphosphate)  (cytosol)
   Genes: A0A7S7FN16
   Rhea 14253

57. S-adenosyl-L-methionine:malonyl-[acyl-carrier protein] O-methyltransferase (R09543), EC 2.1.1.197
   S-Adenosyl-L-methionine + Malonyl-[acyl-carrier protein] <=> S-Adenosyl-L-homocysteine + H+ + Malonyl-[acp] methyl ester  (cytosol)
   Rhea 17108

58. S-adenosyl-L-methionine:uroporphyrinogen-III C-methyltransferase (UPP3MT), EC 2.1.1.107
   2 S-Adenosyl-L-methionine + Uroporphyrinogen III <=> 2 S-Adenosyl-L-homocysteine + Precorrin 2  (cytosol)
   Rhea 32459

59. Cob(I)alamin adenosyltransferase (CBLAT), EC 2.5.1.17
   ATP + H+ + Cob(I)alamin => Adenosylcobalamin + Inorganic triphosphate  (cytosol)
   Genes: A0A7S7FRE2
   Rhea no_rhea

60. Dimethylallyltranstransferase (DMATT), EC 2.5.1.1
   Isopentenyl diphosphate + Dimethylallyl diphosphate => Diphosphate + Geranyl diphosphate  (cytosol)
   Genes: A0A7S7JHE4
   Rhea 22408, 22409

61. Dephospho-CoA kinase (DPCOAK), EC 2.7.1.24
   ATP + Dephospho-CoA => ADP + CoA + H+  (cytosol)
   Genes: A0A7S7FQG6
   Rhea 18245, 18246

62. Ferrochelatase (FCLT), EC 4.99.1.1
   Protoporphyrin + Fe2+ => Protoheme + 2 H+  (cytosol)
   Genes: A0A7S7FPZ6
   Rhea 22584, 22585

63. NAD kinase (NADK), EC 2.7.1.23
   ATP + NAD+ => NADP+ + ADP + H+  (cytosol)
   Genes: A0A7S7FN63
   Rhea 18629, 18630

64. NAD synthase (nh3) (NADS1), EC 6.3.1.5, 6.3.5.1
   ATP + Ammonium + Deamino-NAD+ => NAD+ + Diphosphate + AMP + H+  (cytosol)
   Genes: A0A7S7FQS8
   Rhea 21188, 21189

65. Pyridoxamine kinase (PYDAMK), EC 2.7.1.35
   ATP + Pyridoxamine => ADP + H+ + Pyridoxamine 5-phosphate  (cytosol)
   Genes: A0A7S7JFL9
   Rhea 25104, 25105

66. Pyridoxamine 5-phosphate oxidase (PYAM5PO), EC 1.4.3.5
   H2O + O2 + Pyridoxamine 5-phosphate => Ammonium + Pyridoxal 5-phosphate + Hydrogen peroxide  (cytosol)
   Genes: C7TBJ2
   Rhea 15817, 15818

67. Pyridoxal kinase (PYDXK), EC 2.7.1.35
   ATP + Pyridoxal => ADP + Pyridoxal 5-phosphate + H+  (cytosol)
   Genes: A0A7S7JFL9
   Rhea 10224, 10225

68. Pyridoxine kinase (PYDXNK), EC 2.7.1.35
   ATP + Pyridoxine => ADP + H+ + Pyridoxine 5-phosphate  (cytosol)
   Genes: A0A7S7JFL9
   Rhea 25108, 25109

69. Undecaprenyl diphosphate synthase (UDCPDPS), EC 2.5.1.31
   8 Isopentenyl diphosphate + Farnesyl diphosphate => 8 Diphosphate + Undecaprenyl diphosphate  (cytosol)
   Genes: A0A809MYX0
   Rhea no_rhea

70. biotin-carboxyl-carrier-protein:carbon-dioxide ligase (ADP-forming) (BTNCLi)
   ATP + Bicarbonate + Holocarboxylase (biotin covalent bound to Lys residue of apoC) => ADP + Phosphate + H+ + Carboxybiotin-carboxyl-carrier protein  (cytosol)
   Rhea no_rhea

71. Coproporphyrinogen oxidase (O2 required) (CPPPGO), EC 1.3.3.3
   O2 + 2 H+ + Coproporphyrinogen III => 2 H2O + 2 CO2 + Protoporphyrinogen IX  (cytosol)
   Genes: A0A7S7FPH2
   Rhea 18257, 18258

72. Glutathione oxidoreductase (GTHOr), EC 1.8.1.7
   NADPH + H+ + Oxidized glutathione => NADP+ + 2 Reduced glutathione  (cytosol)
   Genes: A0A7S7FR59
   Rhea 11740, 11741

73. C16241_c-ATP adenylate transferase (LIPATPT), EC 2.7.7.63, 6.3.1.20
   ATP + (R)-Lipoate => Diphosphate + Lipoyl-AMP  (cytosol)
   Genes: A0A7S7JHD5
   Rhea 12913, 12914

74. ATP:pantothenate 4-phosphotransferase Pantothenate and CoA biosynthesis EC:2.7.1.33 (r0680)
   ATP + N-Pantothenoylcysteine => ADP + N-((R)-4-Phosphopantothenoyl)-L-cysteine  (cytosol)
   Genes: A0A7S7FPY1
   Rhea no_rhea

75. Triphosphoribosyl-dephospho-CoA synthase (TPRDCOAS), EC 2.4.2.52
   ATP + Dephospho-CoA => Adenine + 2-(5-triphosphoribosyl)-3-dephospho-CoA  (cytosol)
   Genes: A0A7S7FPU6
   Rhea 15117, 15118

76. GTP:adenosylcobinamide-phosphate guanylyltransferase (ACBIPGT), EC 2.7.7.62
   GTP + Adenosylcobinamide phosphate <=> Diphosphate + Adenosylcobinamide-GDP  (cytosol)
   Rhea 22712

77. 4-amino-4-deoxychorismate synthase (ADCS), EC 2.6.1.85
   L-Glutamine + Chorismate <=> L-Glutamate + 4-amino-4-deoxychorismate  (cytosol)
   Rhea 11672, 11673

78. 4-aminobenzoate synthase (ADCL), EC 4.1.3.38
   4-amino-4-deoxychorismate => Pyruvate + H+ + 4-Aminobenzoate  (cytosol)
   Rhea 16201, 16202

79. 2-iminopropanoate aminohydrolase (R11099), EC 3.5.99.10, 4.1.99.1, 4.1.99.2, 4.3.1.17, 4.3.3.8
   H2O + 2-Iminopropanoate <=> Ammonium + Pyruvate  (cytosol)
   Rhea 40674

80. 1-deoxy-D-xylulose 5-phosphate synthase (DXPS), EC 2.2.1.7
   Pyruvate + H+ + Glyceraldehyde 3-phosphate <=> CO2 + 1-deoxy-D-xylulose 5-phosphate  (cytosol)
   Rhea 12605, 12606

81. Gamma-glutamylcysteine synthetase (GLUCYS), EC 6.3.2.2
   ATP + L-Glutamate + L-Cysteine => ADP + Phosphate + H+ + Gamma-L-Glutamyl-L-cysteine  (cytosol)
   Genes: Geranyltranstransferase
   Rhea 13285, 13286

82. Glutathione synthase (GTHS), EC 6.3.2.3
   ATP + Glycine + Gamma-L-Glutamyl-L-cysteine => ADP + Phosphate + Reduced glutathione + H+  (cytosol)
   Genes: A0A7S7FNS0
   Rhea 13557, 13558

83. Dehydroalanine <=> 2-Iminopropanoate (R11100), EC 4.1.99.1, 4.1.99.2, 4.3.1.17, 4.3.3.8
   H+ + 2-aminoprop-2-enoate <=> 2-Iminopropanoate  (cytosol)
   Rhea 40670

84. O-succinylbenzoate-CoA synthase (SUCBZS), EC 4.2.1.113
   H2O + O-Succinylbenzoate <=> 2-Succinyl-6-hydroxy-2,4-cyclohexadiene-1-carboxylate  (cytosol)
   Genes: A0A7S7FNC3
   Rhea 10196, 10197

85. 5-aminolevulinate hydro-lyase (PPBNGS), EC 4.2.1.24
   2 H+ + 2 5-Amino-4-oxopentanoic acid <=> 2 H2O + Porphobilinogen  (cytosol)
   Rhea 24064

86. flavin destructase (R09083), EC 1.13.11.79
   5 H2O + Phosphate + Reduced FMN <=> 2 O2 + 2 Ammonium + 2 D-Erythrose 4-phosphate + Dimethylbenzimidazole  (cytosol)
   Rhea 27348

87. hydroxymethylbilane hydro-lyase(cyclizing) (UPP3S), EC 4.2.1.75
   2 H+ + Hydroxymethylbilane <=> H2O + Uroporphyrinogen III  (cytosol)
   Rhea 18965